# Phospholipid Biosynthesis CL(14:0/16:1(9Z)/18:1(9Z)/14:0) (SMP0613255)

Organism: Escherichia coli O113:H21
Category: Metabolite Pathway / Metabolic

## Summary
Phospholipids are membrane components in E. coli. The major phospholipids of E. coli are phosphatidylethanolamine, phosphatidylglycerol, and cardiolipin. All phospholipids contain sn-glycerol-3-phosphate esterified with fatty acids at the sn-1 and sn-2 positions. The reaction starts from a glycerone phosphate (dihydroxyacetone phosphate) produced in glycolysis. The glycerone phosphate is transformed into an sn-glycerol 3-phosphate (glycerol 3 phosphate) by NADPH-driven glycerol-3-phosphate dehydrogenase. sn-Glycerol 3-phosphate is transformed to a 1-acyl-sn-glycerol 3-phosphate (lysophosphatidic acid). This can be achieved by an sn-glycerol-3-phosphate acyltransferase that interacts either with a long-chain acyl-CoA or with an acyl-[acp]. The 1-acyl-sn-glycerol 3-phosphate is transformed into a 1,2-diacyl-sn-glycerol 3-phosphate (phosphatidic acid) through a 1-acylglycerol-3-phosphate O-acyltransferase. This compound is then converted into a CPD-diacylglycerol through a CTP phosphatidate cytididyltransferase. CPD-diacylglycerol can be transformed either into an L-1-phosphatidylserine or an L-1-phosphatidylglycerol-phosphate through a phosphatidylserine synthase or a phosphatidylglycerophosphate synthase, respectively. The L-1-phosphatidylserine transforms into L-1-phosphatidylethanolamine through a phosphatidylserine decarboxylase. On the other hand, L-1-phosphatidylglycerol-phosphate gets transformed into an L-1-phosphatidyl-glycerol through a phosphatidylglycerophosphatase. These 2 products combine to produce a cardiolipin and an ethanolamine. The L-1 phosphatidyl-glycerol can also interact with cardiolipin synthase resulting in a glycerol and a cardiolipin.

## References
PMID 8041620, PMID 9278503, PMID 16738553, PMID 10074094, PMID 6251087, PMID 6997313, PMID 1557036, PMID 2995358, PMID 2002065, PMID 9205837, PMID 3042771, PMID 7610040, PMID 3003065, PMID 8195097, PMID 9097040, PMID 2846511, PMID 8940025